Triacylglycerol Degradation TG(18:2(9Z,12Z)/18:0/18:2(9Z,12Z)) (SMP0013060, PW013924)

Organism: Arabidopsis thaliana
Category: Metabolic

Reactions:
1. Water + TG(18:2(9Z,12Z)/18:0/18:2(9Z,12Z)) => DG(18:2(9Z,12Z)/18:0/0:0) + Linoleic acid + Hydrogen Ion; catalyst: triacylglycerol lipase (SDP1); EC 3.1.1.3
2. Water + DG(18:2(9Z,12Z)/18:0/0:0) => Linoleic acid + Hydrogen Ion + MG(0:0/18:0/0:0); catalyst: diglyceride lipase (?); EC 3.1.1.34/3.1.1.79
3. MG(0:0/18:0/0:0) => MG(18:0/0:0/0:0); spontaneous
4. Water + MG(18:0/0:0/0:0) => Glycerol + Stearic acid + Hydrogen Ion; catalyst: acylhydrolase (DSEL); EC 3.1.1.23
5. Glycerol + Adenosine triphosphate <=> Adenosine diphosphate + Hydrogen Ion + Glycerol 3-phosphate; catalyst: glycerol kinase (NHO1); EC 2.7.1.30
6. Transport: Glycerol 3-phosphate [Cytosol] => Glycerol 3-phosphate [Mitochondrial Inner Membrane]; transporter: glycerol 3-phosphate transporter (?)
7. Glycerol 3-phosphate + an electron-transfer quinone => Glycerone phosphate + electron-transfer quinol; catalyst: glycerol-3-phosphate dehydrogenase (SDP6); EC 1.1.5.3

Linked pathways:
diacylglycerol and triacylglycerol biosynthesis via TG(18:2(9Z,12Z)/18:0/18:2(9Z,12Z))

Proteins:
glycerol kinase (NHO1, Q9M8L4); acylhydrolase (DSEL, O49523); glycerol 3-phosphate transporter (?, Z0Z000); glycerol-3-phosphate dehydrogenase (SDP6, Q9SS48); diglyceride lipase (?, Z0Z000); triacylglycerol lipase (SDP1, Q9LZA6)

Metabolites:
Adenosine diphosphate; Adenosine triphosphate; DG(18:2(9Z,12Z)/18:0/0:0); Glycerol; Glycerol 3-phosphate; Glycerone phosphate; Hydrogen Ion; Linoleic acid; MG(0:0/18:0/0:0); MG(18:0/0:0/0:0); Stearic acid; TG(18:2(9Z,12Z)/18:0/18:2(9Z,12Z)); Water; an electron-transfer quinone; electron-transfer quinol

Summary:
In higher plants, the primary seed storage reserve is triacylglycerol rather than carbohydrates. Thus, triacylglycerol degradation is an important pathway from which plants obtain energy for growth. First, triacylglycerol lipase, an enzyme localized to the oil body (storage vacuole) membrane, catalyzes the conversion of a triglyceride into a 1,2-diglyceride. Second, the predicted enzyme diglyceride lipase (coloured orange in the image) is theorized to catalyze the conversion of a 1,2-diglyceride iinto a 2-acylglycerol. Third, a 2-acylglycerol is spontaneously converted into a 1-monoglyceride. Fourth, acylhydrolase catalyzes the conversion of a 1-monoglyceride into glycerol. Fifth, glycerol kinase catalyzes the conversion of glycerol into glycerol 3-phosphate. Sixth, glycerol-3-phosphate dehydrogenase (coloured dark green in the image), localized to the mitochondrial inner membrane, catalyzes the conversion of glycerol 3-phosphate into glycerone phosphate.

References:
PMID 22303259, PMID 21477884, PMID 14756771, PMID 12586344